dipicolinate biosynthesis in an organism or community that the file does not name
Subsystem of filtered-Reactions.tbl (DriesClose/Validation-PaRMMoSaHN), a genome-scale metabolic model of an organism or community that the file does not name. It holds 3 reactions and 3 genes.

1. ATP:L-aspartate 4-phosphotransferase, EC 2.7.2.4
   ATP + L-Aspartate ⇌ ADP + 4-Phospho-L-aspartate  (cytosol)
   Genes: KDHFCO_09420

2. L-Aspartate-4-semialdehyde:NADP+ oxidoreductase (phosphorylating), EC 1.2.1.11
   Phosphate + NADP + L-Aspartate4-semialdehyde ⇌ H+ + NADPH + 4-Phospho-L-aspartate  (cytosol)
   Genes: KDHFCO_04565

3. L-Aspartate-4-semialdehyde hydro-lyase (adding pyruvate and cyclizing), EC 4.3.3.7, 4.2.1.52
   Pyruvate + L-Aspartate4-semialdehyde → H2O + H+ + (2S,4S)-4-Hydroxy-2,3,4,5-tetrahydrodipicolinate  (cytosol)
   Genes: KDHFCO_04580

Genes: KDHFCO_09420, KDHFCO_04565, KDHFCO_04580